One subsystem of AGORA2 Escherichia coli JB1 95, a genome-scale metabolic model of Escherichia coli JB1 95, version 2.01: 5 reactions and 6 genes.

- D-arabino-6-Phospho-hex-3-ulose <-> D-Fructose 6-phosphate in the cytosol. 6-phospho-3-hexuloisomerase (EC 5.3.1.27), encoded by WP_001149576.1 or ECJB195_RS05565. MetaNetX MNXR85335.
- alpha,beta-Dihydroxyethyl-ThDP + formaldehyde <-> glycerone + H+ + Thiamine diphosphate in the cytosol. alpha,beta-Dihydroxyethyl-TPP:formaldehyde glycolaldehydetransferase, encoded by WP_000006806.1.
- formaldehyde + D-xylulose 5-phosphate(2-) <-> glycerone + Glyceraldehyde 3-phosphate in the cytosol. D-Xylulose-5-phosphate:formaldehyde glycolaldehydetransferase, encoded by WP_000006806.1.
- hydroxymethylglutathione + NAD+ <-> S-formylglutathionate(1-) + H+ + NADH in the cytosol. formaldehyde dehydrogenase (EC 1.1.1, 1.1.1.284), encoded by WP_000842102.1 or ECJB195_RS06145. MetaNetX MNXR2062.
- S-(hydroxymethyl)glutathione(1-) + NADP+ <-> S-formylglutathionate(1-) + H+ + NADPH in the cytosol. S-(hydroxymethyl)glutathione:NADP+ oxidoreductase (EC 1.1.1.284), encoded by WP_000646150.1 or (ECJB195_RS06145 or WP_000842102.1). MetaNetX MNXR8605.

Subsystem: Methane metabolism